Lactobacillus xiangfangensis strain LMG 26013 (Tjmoutinho/Lactobacillus): Arginine and proline metabolism
Organism: Lactiplantibacillus xiangfangensis
14 reactions and 9 genes.
The model file names no subsystems; reactions are grouped by the subsystem or pathway that their identifiers have in BiGG, VMH, KEGG or MetaCyc, so a group may be only a fragment of its pathway.

reaction | equation | compartment | EC | gene rule | PMID
rxn00179_c: ATP:L-glutamate 5-phosphotransferase | ATP + L-Glutamate <=> ADP + L-Glutamyl 5-phosphate | cytosol | 2.7.2.11 | 942150_._3_._peg_._2054 | -
rxn02373_c: L-glutamate-5-semialdehyde:NADP+ 5-oxidoreductase (phosphorylating) | NADPH + H+ + L-Glutamyl 5-phosphate => NADP + Phosphate + L-Glutamate5-semialdehyde | cytosol | 1.2.1.41 | 942150_._3_._peg_._2055 | -
rxn02374_c: L-glutamate 5-semialdehyde dehydratase (spontaneous) | L-Glutamate5-semialdehyde => H2O + H+ + 1-Pyrroline-5-carboxylate | cytosol | - | - | -
rxn00931_c: L-Proline:NADP+ 5-oxidoreductase | NADP + L-Proline <=> NADPH + 2 H+ + 1-Pyrroline-5-carboxylate | cytosol | 1.5.1.2 | 942150_._3_._peg_._353 | -
rxn00929_c: L-Proline:NAD+ 5-oxidoreductase | NAD + L-Proline <=> NADH + 2 H+ + 1-Pyrroline-5-carboxylate | cytosol | 1.5.1.2 | 942150_._3_._peg_._353 | -
rxn00467_c: L-Ornithine:2-oxo-acid aminotransferase | L-Glutamate + L-Glutamate5-semialdehyde => 2-Oxoglutarate + Ornithine | cytosol | 2.6.1.13 | - | -
rxn00470_c: L-ornithine carboxy-lyase (putrescine-forming) | Ornithine + H+ => CO2 + Putrescine | cytosol | 4.1.1.17 | 942150_._3_._peg_._581 | -
rxn01461_c: L-Arginine:4-aminobutanoate amidinotransferase | L-Arginine + GABA <=> Ornithine + 4-Guanidinobutanoate | cytosol | 2.1.4.1 | 942150_._3_._peg_._51 | -
rxn02090_c: Creatinine iminohydrolase | H2O + H+ + Creatinine <=> NH3 + N-Methylhydantoin | cytosol | 3.5.4.1, 3.5.4.21 | 942150_._3_._peg_._2383 | -
rxn01635_c: 1-Pyrroline-4-hydroxy-2-carboxylate aminohydrolase (decyclizing) | NH3 + 2,5-Dioxopentanoate => H2O + H+ + 1-Pyrroline-4-hydroxy-2-carboxylate | cytosol | 3.5.4.22 | 942150_._3_._peg_._2385 | -
rxn05127_c: gamma-glutamyl-gamma aminobutyric acid dehydrogenase | H2O + NADP + gamma-glutamyl-gamma-butyraldehyde => NADPH + 2 H+ + gamma-Glutamyl-GABA | cytosol | 1.2.1.- | 942150_._3_._peg_._1604 | -
rxn02275_c: 4-Guanidinobutanamide amidohydrolase | H2O + 4-Guanidinobutanamide => NH3 + 4-Guanidinobutanoate | cytosol | 3.5.1.4 | 942150_._3_._peg_._2802 | -
rxn01851_c: 4-aminobutanal:NAD+ 1-oxidoreductase | H2O + NAD + 4-Aminobutanal => NADH + 2 H+ + GABA | cytosol | 1.2.1.-, 1.2.1.19, 1.2.1.3 | 942150_._3_._peg_._1604 | -
rxn05126_c: rxn05126 | H2O + NAD + gamma-glutamyl-gamma-butyraldehyde => NADH + 2 H+ + gamma-Glutamyl-GABA | cytosol | 1.2.1.- | 942150_._3_._peg_._1604 | -

Genes: 942150_._3_._peg_._2054, 942150_._3_._peg_._2383, 942150_._3_._peg_._581, 942150_._3_._peg_._2385, 942150_._3_._peg_._1604, 942150_._3_._peg_._2802, 942150_._3_._peg_._353, 942150_._3_._peg_._51, 942150_._3_._peg_._2055